# Cardiolipin Biosynthesis CL(i-12:0/14:0/a-17:0/22:0) (SMP0675918)

Organism: Rattus norvegicus
Category: Metabolite Pathway / Metabolic
Propagated by homology from SMP0231097

## Summary
Cardiolipin (CL) is an important component of the inner mitochondrial membrane where it constitutes about 20% of the total lipid composition. It is essential for the optimal function of numerous enzymes that are involved in mitochondrial energy metabolism (Wikipedia). Cardiolipin biosynthesis occurs mainly in the mitochondria, but there also exists an alternative synthesis route for CDP-diacylglycerol that takes place in the endoplasmic reticulum. This second route may supplement this pathway. All membrane-localized enzymes are coloured dark green in the image. First, dihydroxyacetone phosphate (or glycerone phosphate) from glycolysis is used by the cytosolic enzyme glycerol-3-phosphate dehydrogenase [NAD(+)] to synthesize sn-glycerol 3-phosphate. Second, the mitochondrial outer membrane enzyme glycerol-3-phosphate acyltransferase esterifies an acyl-group to the sn-1 position of sn-glycerol 3-phosphate to form 1-acyl-sn-glycerol 3-phosphate (lysophosphatidic acid or LPA). Third, the enzyme 1-acyl-sn-glycerol-3-phosphate acyltransferase converts LPA into phosphatidic acid (PA or 1,2-diacyl-sn-glycerol 3-phosphate) by esterifying an acyl-group to the sn-2 position of the glycerol backbone. PA is then transferred to the inner mitochondrial membrane to continue cardiolipin synthesis. Fourth, magnesium-dependent phosphatidate cytidylyltransferase catalyzes the conversion of PA into CDP-diacylglycerol. Fifth, CDP-diacylglycerol--glycerol-3-phosphate 3-phosphatidyltransferase synthesizes phosphatidylglycerophosphate (PGP). Sixth, phosphatidylglycerophosphatase and protein-tyrosine phosphatase dephosphorylates PGP to form phosphatidylglycerol (PG). Last, cardiolipin synthase catalyzes the synthesis of cardiolipin by transferring a phosphatidyl group from a second CDP-diacylglycerol to PG. It requires a divalent metal cation cofactor.

## References
PMID 15057822, PMID 22673903, PMID 15489334, PMID 15632090